Cardiolipin Biosynthesis CL(20:2(11Z,14Z)/18:1(9Z)/20:2(11Z,14Z)/20:2(11Z,14Z)) (SMP0240600)

Organism: Homo sapiens
Category: Metabolite Pathway / Metabolic

Reactions among these elements
1. Dihydroxyacetone phosphate + NADH => Glycerol 3-phosphate + NAD; catalysed by Glycerol-3-phosphate dehydrogenase [NAD(+)], cytoplasmic (GPD1)
2. Eicosadienoyl-CoA + Glycerol 3-phosphate => Coenzyme A + LysoPA(20:2(11Z,14Z)/0:0); catalysed by Glycerol-3-phosphate acyltransferase (GPAM)

Proteins
Glycerol-3-phosphate dehydrogenase [NAD(+)], cytoplasmic (GPD1, P21695); 1-Acyl-sn-glycerol-3-phosphate acyltransferase epsilon (AGPAT5, Q9NUQ2); Phosphatidate cytidylyltransferase 2 (CDS2, O95674); CDP-diacylglycerol--glycerol-3-phosphate 3-phosphatidyltransferase, mitochondrial (PGS1, Q32NB8); Phosphatidylglycerophosphatase and protein-tyrosine phosphatase 1 (PTPMT1, Q8WUK0); Cardiolipin synthase (CRLS1, Q9UJA2); Glycerol-3-phosphate acyltransferase

Genes in the diagram
GPAM

Metabolites
Coenzyme A; Cytidine monophosphate; Cytidine triphosphate; Dihydroxyacetone phosphate; Eicosadienoyl-CoA; Glycerol 3-phosphate; Hydrogen Ion; LysoPA(20:2(11Z,14Z)/0:0); NAD; NADH; Oleoyl-CoA; PA(20:2(11Z,14Z)/18:1(9Z)); PG(16:0/16:0); Phosphate; Pyrophosphate; Water

Description
Cardiolipin (CL) is an important component of the inner mitochondrial membrane where it constitutes about 20% of the total lipid composition. It is essential for the optimal function of numerous enzymes that are involved in mitochondrial energy metabolism (Wikipedia). Cardiolipin biosynthesis occurs mainly in the mitochondria, but there also exists an alternative synthesis route for CDP-diacylglycerol that takes place in the endoplasmic reticulum. This second route may supplement this pathway. All membrane-localized enzymes are coloured dark green in the image. First, dihydroxyacetone phosphate (or glycerone phosphate) from glycolysis is used by the cytosolic enzyme glycerol-3-phosphate dehydrogenase [NAD(+)] to synthesize sn-glycerol 3-phosphate. Second, the mitochondrial outer membrane enzyme glycerol-3-phosphate acyltransferase esterifies an acyl-group to the sn-1 position of sn-glycerol 3-phosphate to form 1-acyl-sn-glycerol 3-phosphate (lysophosphatidic acid or LPA). Third, the enzyme 1-acyl-sn-glycerol-3-phosphate acyltransferase converts LPA into phosphatidic acid (PA or 1,2-diacyl-sn-glycerol 3-phosphate) by esterifying an acyl-group to the sn-2 position of the glycerol backbone. PA is then transferred to the inner mitochondrial membrane to continue cardiolipin synthesis. Fourth, magnesium-dependent phosphatidate cytidylyltransferase catalyzes the conversion of PA into CDP-diacylglycerol. Fifth, CDP-diacylglycerol--glycerol-3-phosphate 3-phosphatidyltransferase synthesizes phosphatidylglycerophosphate (PGP). Sixth, phosphatidylglycerophosphatase and protein-tyrosine phosphatase dephosphorylates PGP to form phosphatidylglycerol (PG). Last, cardiolipin synthase catalyzes the synthesis of cardiolipin by transferring a phosphatidyl group from a second CDP-diacylglycerol to PG. It requires a divalent metal cation cofactor.

References
PMID 16678169, PMID 21173190, PMID 22409430, PMID 18238778, PMID 16460752, PMID 24549054, PMID 7772607, PMID 14702039, PMID 17974005